Cardiolipin Biosynthesis CL(i-12:0/i-14:0/a-21:0/i-15:0) (SMP0051790, PW052698)

Organism: Homo sapiens
Category: Disease

Summary
Cardiolipin (CL) is an important component of the inner mitochondrial membrane where it constitutes about 20% of the total lipid composition. It is essential for the optimal function of numerous enzymes that are involved in mitochondrial energy metabolism. (Wikipedia) Cardiolipin biosynthesis occurs mainly in the mitochondria, but there also exists an alternative synthesis route for CDP-diacylglycerol that takes place in the endoplasmic reticulum. This second route may supplement this pathway. All membrane-localized enzymes are coloured dark green in the image. First, dihydroxyacetone phosphate (or glycerone phosphate) from glycolysis is used by the cytosolic enzyme glycerol-3-phosphate dehydrogenase [NAD(+)] to synthesize sn-glycerol 3-phosphate. Second, the mitochondrial outer membrane enzyme glycerol-3-phosphate acyltransferase esterifies an acyl-group to the sn-1 position of sn-glycerol 3-phosphate to form 1-acyl-sn-glycerol 3-phosphate (lysophosphatidic acid or LPA). Third, the enzyme 1-acyl-sn-glycerol-3-phosphate acyltransferase converts LPA into phosphatidic acid (PA or 1,2-diacyl-sn-glycerol 3-phosphate) by esterifying an acyl-group to the sn-2 position of the glycerol backbone. PA is then transferred to the inner mitochondrial membrane to continue cardiolipin synthesis. Fourth, magnesium-dependent phosphatidate cytidylyltransferase catalyzes the conversion of PA into CDP-diacylglycerol. Fifth, CDP-diacylglycerol--glycerol-3-phosphate 3-phosphatidyltransferase synthesizes phosphatidylglycerophosphate (PGP). Sixth, phosphatidylglycerophosphatase and protein-tyrosine phosphatase dephosphorylates PGP to form phosphatidylglycerol (PG). Last, cardiolipin synthase catalyzes the synthesis of cardiolipin by transferring a phosphatidyl group from a second CDP-diacylglycerol to PG. It requires a divalent metal cation cofactor. Newly synthesized cardiolipins undergo remodeling, a process carried out by the enzyme tafazzin. A mutated tafazzin gene disrupts this post-synthetic remodeling and causes Barth syndrome (BTHS), an X-linked human disease (PMID: 16973164). BTHS patients seem to lack acyl specificity and consequently, many potential cardiolipin species can exist (PMID: 16226238).

Reactions
1. NADH + Dihydroxyacetone phosphate + Hydrogen Ion => NAD + Glycerol 3-phosphate; catalyst: Glycerol-3-phosphate dehydrogenase [NAD(+)], cytoplasmic (GPD1)
2. Isododecanoyl-CoA + Glycerol 3-phosphate => Coenzyme A + LPA(i-12:0/0:0); catalyst: Glycerol-3-phosphate acyltransferase 1, mitochondrial (GPAM)
3. LPA(i-12:0/0:0) + Isotetradecanoyl-CoA => Coenzyme A + PA(i-12:0/i-14:0); catalyst: 1-acyl-sn-glycerol-3-phosphate acyltransferase epsilon (AGPAT5)
4. PA(i-12:0/i-14:0) + Cytidine triphosphate => Pyrophosphate + CDP-DG(i-12:0/i-14:0); catalyst: Phosphatidate cytidylyltransferase 2 (CDS2); EC 2.7.7.41
5. Glycerol 3-phosphate + CDP-DG(i-12:0/i-14:0) => Cytidine monophosphate + PGP(i-12:0/i-14:0); catalyst: CDP-diacylglycerol--glycerol-3-phosphate 3-phosphatidyltransferase, mitochondrial (PGS1); EC 2.7.8.5
6. PGP(i-12:0/i-14:0) + Water => PG(i-12:0/i-14:0) + Phosphate; catalyst: Phosphatidylglycerophosphatase and protein-tyrosine phosphatase 1 (PTPMT1)
7. PG(i-12:0/i-14:0) + CDP-DG(a-21:0/i-15:0) => Cytidine monophosphate + CL(i-12:0/i-14:0/a-21:0/i-15:0); catalyst: Cardiolipin synthase (CRLS1)

Linked pathways
Glycolysis via Dihydroxyacetone phosphate

Proteins
Phosphatidate cytidylyltransferase 2 (CDS2, O95674); Cardiolipin synthase (CRLS1, Q9UJA2); CDP-diacylglycerol--glycerol-3-phosphate 3-phosphatidyltransferase, mitochondrial (PGS1, Q32NB8); Glycerol-3-phosphate acyltransferase 1, mitochondrial (GPAM, Q9HCL2); Glycerol-3-phosphate dehydrogenase [NAD(+)], cytoplasmic (GPD1, P21695); Phosphatidylglycerophosphatase and protein-tyrosine phosphatase 1 (PTPMT1, Q8WUK0); 1-acyl-sn-glycerol-3-phosphate acyltransferase epsilon (AGPAT5, Q9NUQ2)

Metabolites
CDP-DG(a-21:0/i-15:0); CDP-DG(i-12:0/i-14:0); CL(i-12:0/i-14:0/a-21:0/i-15:0); Coenzyme A; Cytidine monophosphate; Cytidine triphosphate; Dihydroxyacetone phosphate; Glycerol 3-phosphate; Hydrogen Ion; Isododecanoyl-CoA; Isotetradecanoyl-CoA; LPA(i-12:0/0:0); NAD; NADH; PA(i-12:0/i-14:0); PG(i-12:0/i-14:0); PGP(i-12:0/i-14:0); Phosphate; Pyrophosphate; Water

References
PMID 16678169, PMID 21173190, PMID 22409430, PMID 18238778, PMID 16460752, PMID 24549054, PMID 7772607, PMID 14702039, PMID 17974005